Murein Biosynthesis in an organism or community that the file does not name
Subsystem of E. coli iJR904 (bioasp/meneco-pp), a genome-scale metabolic model of an organism or community that the file does not name. It holds 8 reactions.
The model file names no subsystems; reactions are grouped by the subsystem or pathway that their identifiers have in BiGG, VMH, KEGG or MetaCyc, so a group may be only a fragment of its pathway.

reaction | equation | compartment | EC | gene rule | PMID
MCTP2App: Murein crosslinking transpeptidase 1A:(A2pm->D-ala) (periplasm) | Three linked disacharide pentapeptide murein units (uncrosslinked, middle of chain) → Three disacharide linked murein units (pentapeptide crosslinked tetrapeptide (A2pm->D-ala) tetrapeptide corsslinked tetrapeptide (A2pm->D-ala)) (middle of chain) + 2 ala-D | periplasm | - | - | -
MDDCP1pp: Murein D,D-carboxypeptidase (murein5px4p) (periplasm) | H2O + Two disacharide linked murein units, pentapeptide crosslinked tetrapeptide (A2pm->D-ala) (middle of chain) → Two disacharide linked murein units, tetrapeptide corsslinked tetrapeptide (A2pm->D-ala) (middle of chain) + ala-D | periplasm | 3.4.16.4 | - | -
MLDCP1App: Murein L,D-carboxypeptidase (murein5px4p) (periplasm) | H2O + Two disacharide linked murein units, pentapeptide crosslinked tetrapeptide (A2pm->D-ala) (middle of chain) → D-Alanyl-D-alanine + Two disacharide linked murein units, tripeptide crosslinked tetrapeptide (A2pm->D-ala) (middle of chain) | periplasm | 3.4.17.13 | - | -
MLDCP1Bpp: Murein L,D-carboxypeptidase (murein4p4p) (periplasm) | H2O + Two linked disacharide tetrapeptide murein units (uncrosslinked, middle of chain) → Two linked disacharide tetrapeptide and tripeptide murein units (uncrosslinked, middle of chain) + ala-D | periplasm | 3.4.17.13 | - | -
MLDCP2Bpp: Murein L,D-carboxypeptidase (murein4p3p) (periplasm) | H2O + Two linked disacharide tetrapeptide and tripeptide murein units (uncrosslinked, middle of chain) → Two linked disacharide tripeptide murein units (uncrosslinked, middle of chain) + ala-D | periplasm | 3.4.17.13 | - | -
MLDCP2App: Murein L,D-carboxypeptidase (murein5p5p) (periplasm) | H2O + Two linked disacharide pentapeptide murein units (uncrosslinked, middle of chain) → D-Alanyl-D-alanine + Two linked disacharide pentapeptide and tripeptide murein units (uncrosslinked, middle of chain) | periplasm | 3.4.17.13 | - | -
MDDCP5pp: Murein D,D-carboxypeptidase (murein5p3p) (periplasm) | H2O + Two linked disacharide pentapeptide and tripeptide murein units (uncrosslinked, middle of chain) → Two linked disacharide tetrapeptide and tripeptide murein units (uncrosslinked, middle of chain) + ala-D | periplasm | 3.4.16.4 | - | -
MLDCP3App: Murein L,D-carboxypeptidase (murein5px3p) (periplasm) | H2O + Two disacharide linked murein units, pentapeptide corsslinked tripeptide (A2pm->A2pm) (middle of chain) → D-Alanyl-D-alanine + Two disacharide linked murein units, tripeptide crosslinked tripeptide (A2pm->A2pm) (middle of chain) | periplasm | 3.4.17.13 | - | -